Glycosphingolipid biosynthesis - ganglio series in Clostridium botulinum (strain Alaska E43 / Type E3)
Subsystem of Path2Models BMID000000141657, a genome-scale metabolic model of Clostridium botulinum (strain Alaska E43 / Type E3). It holds 2 reactions and 1 gene.
The model assigns no subsystems; reactions are grouped by the KEGG pathway of their KEGG reaction, so a group may be only a fragment of its pathway. Arrows are two-way because the pipeline did not curate directions.

1. (N-Acetylneuraminyl)-galactosylglucosylceramide N-acetylgalactosaminyltransferase (MNXR56880_i), EC 2.4.1.165, 2.4.1.92
   H(+) + UDP + beta-D-GalNAc-(1->4)-[alpha-Neu5Ac-(2->3)]-beta-D-Gal-(1->4)-beta-D-Glc-(1<->1')-Cer <-> UDP-N-acetyl-alpha-D-galactosamine + alpha-N-acetylneuraminyl-(2->3)-alpha-D-galactosyl-(1->4)-beta-D-glucosyl-(1<->1)-ceramide  (intracellular)
   Genes: CLH_1368
   KEGG R04584, R04615

2. N-Acetyl-D-galactosaminyl-(N-acetylneuraminyl)-D-galactosyl-D- glucosylceramide N-acetylhexosaminohydrolase (MNXR59672_i), EC 3.2.1.52
   H2O + beta-D-GalNAc-(1->4)-[alpha-Neu5Ac-(2->3)]-beta-D-Gal-(1->4)-beta-D-Glc-(1<->1')-Cer <-> N-acetyl-D-galactosamine + alpha-N-acetylneuraminyl-(2->3)-alpha-D-galactosyl-(1->4)-beta-D-glucosyl-(1<->1)-ceramide  (intracellular)
   Genes: CLH_1368
   KEGG R04586, R06004